Model Exported from COBRA Toolbox (LucianaMartins26/DielModels): 1- and 2-Methylnaphthalene degradation
Organism: Arabidopsis thaliana
7 reactions and 10 genes.

- Naphthyl-2-methyl-succinyl-CoA -> 2 H+_c + Naphthyl-2-methylene-succinyl-CoA in the unknownCompartment3. 3-oxo-5-alpha-steroid 4-dehydrogenase, putative / steroid 5-alpha-reductase, putative (EC 1.3.99.-), encoded by DET2.
- Naphthyl-2-hydroxymethyl-succinyl CoA -> 2 H+_c + Naphthyl-2-oxomethyl-succinyl-CoA in the unknownCompartment3. ketose-bisphosphate aldolase class-II family protein (EC 1.1.-.-), encoded by AT1G18270 or AT3G03330 or IBR1.
- CoA_c + Naphthyl-2-oxomethyl-succinyl-CoA -> 2-Naphthoyl-CoA + Succinyl-CoA in the unknownCompartment3. branched chain alpha-keto acid dehydrogenase E2 subunit (din3) (EC 2.3.1.-), encoded by CTF7.
- 1-Hydroxymethylnaphthalene + NAD+ -> 1-Naphthaldehyde + H+_c + NADH in the unknownCompartment3. alcohol dehydrogenase, putative (EC 1.1.1.284), encoded by AT1G22430 or AT1G22440 or AT5G42250 or HOT5.
- cis-1,2-Dihydroxy-1,2-dihydro-8-carboxynaphthalene -> 1,2-Dihydroxy-8-carboxynaphthalene in the unknownCompartment3. ketose-bisphosphate aldolase class-II family protein (EC 1.1.-.-), encoded by AT1G18270 or AT3G03330 or IBR1.
- 2-Hydroxyisophthalic acid -> CO2_c + Salicylate in the unknownCompartment3. 2,3-biphosphoglycerate-independent phosphoglycerate mutase family protein / phosphoglyceromutase family protein (EC 4.1.1.-), encoded by AT4G09520.
- (2-Naphthyl)methanol + NAD+ -> 2-Naphthaldehyde + H+_c + NADH in the unknownCompartment3. alcohol dehydrogenase, putative (EC 1.1.1.284), encoded by AT1G22430 or AT1G22440 or AT5G42250 or HOT5.